Cardiolipin Biosynthesis CL(10:0/i-12:0/i-14:0/25:0) (PW182184)

Organism: Homo sapiens
Category: Metabolic

Summary
Cardiolipin (CL) is an important component of the inner mitochondrial membrane where it constitutes about 20% of the total lipid composition. It is essential for the optimal function of numerous enzymes that are involved in mitochondrial energy metabolism (Wikipedia). Cardiolipin biosynthesis occurs mainly in the mitochondria, but there also exists an alternative synthesis route for CDP-diacylglycerol that takes place in the endoplasmic reticulum. This second route may supplement this pathway. All membrane-localized enzymes are coloured dark green in the image. First, dihydroxyacetone phosphate (or glycerone phosphate) from glycolysis is used by the cytosolic enzyme glycerol-3-phosphate dehydrogenase [NAD(+)] to synthesize sn-glycerol 3-phosphate. Second, the mitochondrial outer membrane enzyme glycerol-3-phosphate acyltransferase esterifies an acyl-group to the sn-1 position of sn-glycerol 3-phosphate to form 1-acyl-sn-glycerol 3-phosphate (lysophosphatidic acid or LPA). Third, the enzyme 1-acyl-sn-glycerol-3-phosphate acyltransferase converts LPA into phosphatidic acid (PA or 1,2-diacyl-sn-glycerol 3-phosphate) by esterifying an acyl-group to the sn-2 position of the glycerol backbone. PA is then transferred to the inner mitochondrial membrane to continue cardiolipin synthesis. Fourth, magnesium-dependent phosphatidate cytidylyltransferase catalyzes the conversion of PA into CDP-diacylglycerol. Fifth, CDP-diacylglycerol--glycerol-3-phosphate 3-phosphatidyltransferase synthesizes phosphatidylglycerophosphate (PGP). Sixth, phosphatidylglycerophosphatase and protein-tyrosine phosphatase dephosphorylates PGP to form phosphatidylglycerol (PG). Last, cardiolipin synthase catalyzes the synthesis of cardiolipin by transferring a phosphatidyl group from a second CDP-diacylglycerol to PG. It requires a divalent metal cation cofactor.

Proteins
Glycerol-3-phosphate dehydrogenase [NAD(+)], cytoplasmic (GPD1, P21695); 1-Acyl-sn-glycerol-3-phosphate acyltransferase epsilon (AGPAT5, Q9NUQ2); Phosphatidate cytidylyltransferase 2 (CDS2, O95674); CDP-diacylglycerol--glycerol-3-phosphate 3-phosphatidyltransferase, mitochondrial (PGS1, Q32NB8); Phosphatidylglycerophosphatase and protein-tyrosine phosphatase 1 (PTPMT1, Q8WUK0); Cardiolipin synthase (CRLS1, Q9UJA2); Glycerol-3-phosphate acyltransferase

Genes in the diagram
GPAM

Metabolites
Coenzyme A; Cytidine monophosphate; Cytidine triphosphate; Decanoyl-CoA; Dihydroxyacetone phosphate; Glycerol 3-phosphate; Hydrogen Ion; Isododecanoyl-CoA; LysoPA(10:0/0:0); NAD; NADH; PA(10:0/i-12:0); PG(16:0/16:0); Phosphate; Pyrophosphate; Water

Reactions among these elements
1. Dihydroxyacetone phosphate + NADH => Glycerol 3-phosphate + NAD; catalysed by Glycerol-3-phosphate dehydrogenase [NAD(+)], cytoplasmic (GPD1)
2. Decanoyl-CoA + Glycerol 3-phosphate => Coenzyme A + LysoPA(10:0/0:0); catalysed by Glycerol-3-phosphate acyltransferase (GPAM), glycerol-3-phosphate acyltransferase
3. LysoPA(10:0/0:0) + Isododecanoyl-CoA => Coenzyme A + PA(10:0/i-12:0); catalysed by 1-Acyl-sn-glycerol-3-phosphate acyltransferase epsilon

References
PMID 16678169, PMID 21173190, PMID 22409430, PMID 16460752